SRR9206025.asm1 (Gibbons-Lab/2021_microbiome_course_data): Valine, leucine and isoleucine degradation
Organism: an organism or community that the file does not name
7 reactions and 6 genes.
The model file names no subsystems; reactions are grouped by the subsystem or pathway that their identifiers have in BiGG, VMH, KEGG or MetaCyc, so a group may be only a fragment of its pathway.

- 4-Methyl-2-oxopentanoate + CoA + NAD+ <-> CO2 + Isovaleryl-CoA + NADH in the cytosol. 2-oxoisovalerate dehydrogenase (acylating; 4-methyl-2-oxopentaoate) (EC 1.2.1.25), encoded by (k141_126_137 and k141_126_138) or (k141_126_138 and k141_47_86) or (k141_126_138 and k141_77_39) or (k141_126_137 and k141_126_138 and k141_47_86) or (k141_126_137 and k141_126_138 and k141_77_39).
- 3-Methyl-2-oxobutanoate + CoA + NAD+ -> CO2 + Isobutyryl-CoA + NADH in the cytosol. 2-oxoisovalerate dehydrogenase (acylating; 3-methyl-2-oxobutanoate) (EC 1.2.1.25), encoded by (k141_126_137 and k141_126_138) or (k141_126_138 and k141_47_86) or (k141_126_138 and k141_77_39) or (k141_126_137 and k141_126_138 and k141_47_86) or (k141_126_137 and k141_126_138 and k141_77_39).
- (S)-3-Methyl-2-oxopentanoate + CoA + NAD+ -> 2-Methylbutanoyl-CoA + CO2 + NADH in the cytosol. 2-oxoisovalerate dehydrogenase (acylating; 3-methyl-2-oxopentanoate) (EC 1.2.1.25), encoded by (k141_126_137 and k141_126_138) or (k141_126_138 and k141_47_86) or (k141_126_138 and k141_77_39) or (k141_126_137 and k141_126_138 and k141_47_86) or (k141_126_137 and k141_126_138 and k141_77_39).
- 2-Methylbutanoyl-CoA + FAD -> Trans-2-Methylbut-2-enoyl-CoA + FADH2 in the cytosol. 2-oxoisovalerate dehydrogenase (acylating; 3-methyl-2-oxopentanoate) (EC 1.3.99.3), no gene assigned.
- Trans-2-Methylbut-2-enoyl-CoA + H2O -> (S)-3-Hydroxy-2-methylbutyryl-CoA in the cytosol. 2 Methylprop 2 enoyl CoA  2 Methylbut 2 enoyl CoA (EC 4.2.1.17), encoded by k141_115_58.
- (S)-3-Hydroxy-2-methylbutyryl-CoA + NAD+ <-> 2-Methyl-3-acetoacetyl-CoA + H+ + NADH in the cytosol. 3 hydroxyacyl CoA dehydrogenase  2 Methylacetoacetyl CoA (EC 1.1.1.178, 1.1.1.35), encoded by k141_50_17.
- 2-Methyl-3-acetoacetyl-CoA + CoA -> Acetyl-CoA + Propanoyl-CoA in the cytosol. 2-Methylacetyl-CoA thiolase (EC 2.3.1.16, 2.3.1.9), no gene assigned.

Genes: k141_115_58, k141_50_17, k141_126_137, k141_126_138, k141_47_86, k141_77_39